Fatty acid elongation (even-chain) in Homo sapiens
Subsystem of blankName (saracardoso/Metabolic_Models), a genome-scale metabolic model of Homo sapiens. It holds 20 reactions and 15 genes.

- H+ + malonyl-CoA + palmitoyl-CoA -> 3-oxooctadecanoyl-CoA + CO2 + CoA in the cytosol. MAR02190 (EC 2.3.1.199), encoded by ELOVL5 or ELOVL1 or ELOVL4 or ELOVL3 or ELOVL7 or ELOVL6 or ELOVL2. PMID 16564093, 19505953, 17583696, 12032166, 11567032. KEGG R07758; MetaNetX MNXR124433. Closed in the default model.
- 3-oxooctadecanoyl-CoA + H+ + NADPH -> 3-hydroxyoctadecanoyl-CoA + NADP+ in the cytosol. MAR02191 (EC 1.1.1.330), encoded by HSD17B12. PMID 10479480, 12482854. Rhea 35301, 35299; KEGG R07759; MetaNetX MNXR103465. Closed in the default model.
- 3-hydroxyoctadecanoyl-CoA -> (2E)-octadecenoyl-CoA + H2O in the cytosol. MAR02193 (EC 4.2.1.134), encoded by HACD3 or HIGD2A or HACD1 or HACD4 or HACD2. PMID 16564093, 4379659. Rhea 35348, 35347; KEGG R07760. Closed in the default model.
- (2E)-octadecenoyl-CoA + H+ + NADPH -> NADP+ + stearoyl-CoA in the cytosol. MAR02194 (EC 1.3.1.93), encoded by TECR or TECRL. PMID 12482854, 10479480. KEGG R07761; MetaNetX MNXR97895.
- H+ + malonyl-CoA + stearoyl-CoA -> 3-oxoeicosanoyl-CoA + CO2 + CoA in the cytosol. MAR02201 (EC 2.3.1.199), encoded by ELOVL5 or ELOVL1 or ELOVL4 or ELOVL3 or ELOVL7 or ELOVL6 or ELOVL2. PMID 10479480. MetaNetX MNXR103450.
- 3-oxoeicosanoyl-CoA + H+ + NADPH -> 3-hydroxyeicosanoyl-CoA + NADP+ in the cytosol. MAR02202 (EC 1.1.1.330), encoded by HSD17B12. PMID 10479480. MetaNetX MNXR103451.
- 3-hydroxyeicosanoyl-CoA -> (2E)-eicosenoyl-CoA + H2O in the cytosol. MAR02203 (EC 4.2.1.134), encoded by HACD3 or HIGD2A or HACD1 or HACD4 or HACD2. PMID 10479480. MetaNetX MNXR103452.
- (2E)-eicosenoyl-CoA + H+ + NADPH -> eicosanoyl-CoA + NADP+ in the cytosol. MAR02204 (EC 1.3.1.93), encoded by TECR or TECRL. PMID 10479480. Rhea 39180, 39179; MetaNetX MNXR103453.
- eicosanoyl-CoA + H+ + malonyl-CoA -> 3-oxodocosanoyl-CoA + CO2 + CoA in the cytosol. MAR02205 (EC 2.3.1.199), encoded by ELOVL5 or ELOVL1 or ELOVL4 or ELOVL3 or ELOVL7 or ELOVL6 or ELOVL2. PMID 10479480, 19826053. Rhea 35328, 35327; MetaNetX MNXR103454.
- 3-oxodocosanoyl-CoA + H+ + NADPH -> 3-hydroxydocosanoyl-CoA + NADP+ in the cytosol. MAR02208 (EC 1.1.1.330), encoded by HSD17B12. PMID 10479480. Rhea 35345, 35343; MetaNetX MNXR103455.
- 3-hydroxydocosanoyl-CoA -> (2E)-docosenoyl-CoA + H2O in the cytosol. MAR02209 (EC 4.2.1.134), encoded by HACD3 or HIGD2A or HACD1 or HACD4 or HACD2. PMID 10479480. MetaNetX MNXR103456.
- (2E)-docosenoyl-CoA + H+ + NADPH -> docosanoyl-CoA + NADP+ in the cytosol. MAR02210 (EC 1.3.1.93), encoded by TECR or TECRL. PMID 10479480. Rhea 39192, 39191; MetaNetX MNXR103457.
- docosanoyl-CoA + H+ + malonyl-CoA -> 3-oxotetracosanoyl-CoA + CO2 + CoA in the cytosol. MAR02211 (EC 2.3.1.199), encoded by ELOVL5 or ELOVL1 or ELOVL4 or ELOVL3 or ELOVL7 or ELOVL6 or ELOVL2. PMID 10479480. Rhea 36508, 36507; MetaNetX MNXR103458.
- 3-oxotetracosanoyl-CoA + H+ + NADPH -> 3-hydroxytetracosanoyl-CoA + NADP+ in the cytosol. MAR02212 (EC 1.1.1.330), encoded by HSD17B12. PMID 10479480. MetaNetX MNXR103459.
- 3-hydroxytetracosanoyl-CoA -> (2E)-tetracosenoyl-CoA + H2O in the cytosol. MAR02213 (EC 4.2.1.134), encoded by HACD3 or HIGD2A or HACD1 or HACD4 or HACD2. PMID 10479480. MetaNetX MNXR103460.
- (2E)-tetracosenoyl-CoA + H+ + NADPH -> NADP+ + tetracosanoyl-CoA in the cytosol. MAR02214 (EC 1.3.1.93), encoded by TECR or TECRL. PMID 10479480. Rhea 39204, 39203; MetaNetX MNXR103461.
- H+ + malonyl-CoA + tetracosanoyl-CoA -> 3-oxohexacosanoyl-CoA + CO2 + CoA in the cytosol. MAR02215 (EC 2.3.1.199), encoded by ELOVL5 or ELOVL1 or ELOVL4 or ELOVL3 or ELOVL7 or ELOVL6 or ELOVL2. PMID 18728184, 16036915. Rhea 36516, 36515.
- 3-oxohexacosanoyl-CoA + H+ + NADPH -> 3-hydroxyhexacosanoyl-CoA + NADP+ in the cytosol. MAR02217 (EC 1.1.1.330), encoded by HSD17B12.
- 3-hydroxyhexacosanoyl-CoA -> (2E)-hexacosenoyl-CoA + H2O in the cytosol. MAR02218 (EC 4.2.1.134), encoded by HACD3 or HIGD2A or HACD1 or HACD4 or HACD2.
- (2E)-hexacosenoyl-CoA + H+ + NADPH -> hexacosanoyl-CoA + NADP+ in the cytosol. MAR02219 (EC 1.3.1.93), encoded by TECR or TECRL. Rhea 39216, 39215.